Pathway: O-Antigen nucleotide sugar biosynthesis - Psychrobacter sp. P2G3
KEGG pathway pspg00541
Organism: Psychrobacter sp. P2G3 (Prokaryotes > Bacteria > other Gammaproteobacteria > Psychrobacter)
Projected from a reference pathway through KEGG orthologs, so not all of it need apply to this organism.
Class: Metabolism > Glycan biosynthesis and metabolism

CMP-KDO biosynthesis, ribulose-5P => CMP-KDO (module M00063, complete in this genome)
Step 1: D-Ribulose 5-phosphate <=> D-Arabinose 5-phosphate. D-Arabinose 5-phosphate <=> D-Ribulose 5-phosphate (R01530, EC 5.3.1.13). Catalysed by arabinose-5-phosphate isomerase: AK823_05885.
Step 2: D-Arabinose 5-phosphate => 3-Deoxy-D-manno-octulosonate 8-phosphate. 3-Deoxy-D-manno-octulosonate 8-phosphate + Orthophosphate <=> Phosphoenolpyruvate + D-Arabinose 5-phosphate + H2O (R03254, EC 2.5.1.55). Catalysed by 2-dehydro-3-deoxyphosphooctonate aldolase (KDO 8-P synthase): AK823_09755.
Step 3: 3-Deoxy-D-manno-octulosonate 8-phosphate => 3-Deoxy-D-manno-octulosonate. 3-Deoxy-D-manno-octulosonate 8-phosphate + H2O <=> 3-Deoxy-D-manno-octulosonate + Orthophosphate (R03350, EC 3.1.3.45). Catalysed by 3-deoxy-D-manno-octulosonate 8-phosphate phosphatase (KDO 8-P phosphatase): AK823_05890.
Step 4: 3-Deoxy-D-manno-octulosonate => CMP-3-deoxy-D-manno-octulosonate. CTP + 3-Deoxy-D-manno-octulosonate <=> Diphosphate + CMP-3-deoxy-D-manno-octulosonate (R03351, EC 2.7.7.38). Catalysed by 3-deoxy-manno-octulosonate cytidylyltransferase (CMP-KDO synthetase): AK823_08010.

UDP-GalNAcA biosynthesis, UDP-GlcNAc => UDP-GalNAcA (module M01036, complete in this genome)
Step 1: UDP-N-acetyl-alpha-D-glucosamine => UDP-N-acetyl-2-amino-2-deoxy-D-glucuronate. UDP-N-acetyl-alpha-D-glucosamine + 2 NAD+ + H2O <=> UDP-N-acetyl-2-amino-2-deoxy-D-glucuronate + 2 NADH + 2 H+ (R00421, EC 1.1.1.136). Catalysed by UDP-N-acetyl-D-glucosamine/UDP-N-acetyl-D-galactosamine dehydrogenase: AK823_03680.
Step 2: UDP-N-acetyl-2-amino-2-deoxy-D-glucuronate <=> UDP-N-acetyl-D-galactosaminuronic acid (R08706, EC 5.1.3.45). Catalysed by UDP-N-acetylglucosamine/UDP-N-acetyl-alpha-D-glucosaminouronate 4-epimerase: AK823_03685.
Step 3: From the substrate of step 1: UDP-N-acetyl-alpha-D-glucosamine <=> UDP-N-acetyl-D-galactosamine (R00418, EC 5.1.3.7). Catalysed by UDP-N-acetylglucosamine/UDP-N-acetyl-alpha-D-glucosaminouronate 4-epimerase: AK823_03685.
Step 4: UDP-N-acetyl-D-galactosamine => UDP-N-acetyl-D-galactosaminuronic acid. UDP-N-acetyl-D-galactosamine + 2 NAD+ + H2O <=> UDP-N-acetyl-D-galactosaminuronic acid + 2 NADH + 2 H+ (R06894, EC 1.1.1.-). Catalysed by UDP-N-acetyl-D-glucosamine/UDP-N-acetyl-D-galactosamine dehydrogenase: AK823_03680.

Further reactions
* UDP-N-acetyl-alpha-D-glucosamine => UDP-2-acetamido-2,6-dideoxy-beta-L-arabino-hexos-4-ulose. UDP-N-acetyl-alpha-D-glucosamine <=> UDP-2-acetamido-2,6-dideoxy-beta-L-arabino-hexos-4-ulose + H2O (R09697, EC 4.2.1.115). Catalysed by UDP-N-acetylglucosamine 4,6-dehydratase: AK823_00640.
* UDP-glucose => UDP-glucuronate. UDP-glucose + H2O + 2 NAD+ <=> UDP-glucuronate + 2 NADH + 2 H+ (R00286, EC 1.1.1.22). Catalysed by UDPglucose 6-dehydrogenase: AK823_00720.
* Pseudaminic acid => CMP-pseudaminic acid. Pseudaminic acid + CTP <=> CMP-pseudaminic acid + Diphosphate (R09843, EC 2.7.7.81). Catalysed by pseudaminic acid cytidylyltransferase: AK823_00650.
* D-Glucose 1-phosphate <=> UDP-glucose. UTP + D-Glucose 1-phosphate <=> Diphosphate + UDP-glucose (R00289, EC 2.7.7.9). Catalysed by UTP--glucose-1-phosphate uridylyltransferase: AK823_00710.
* N-Acetyl-alpha-D-glucosamine 1-phosphate => UDP-N-acetyl-alpha-D-glucosamine. UTP + N-Acetyl-alpha-D-glucosamine 1-phosphate <=> Diphosphate + UDP-N-acetyl-alpha-D-glucosamine (R00416, EC 2.7.7.23). Catalysed by bifunctional UDP-N-acetylglucosamine pyrophosphorylase / glucosamine-1-phosphate N-acetyltransferase: glmU (AK823_13105).

Modules complete in this genome
* CMP-KDO biosynthesis, ribulose-5P => CMP-KDO (M00063)
* UDP-GalNAcA biosynthesis, UDP-GlcNAc => UDP-GalNAcA (M01036)
